Pathway: Biosynthesis of secondary metabolites - Corynebacterium sp. NML98-0116 (part 2 of 2)
KEGG pathway corn01110
Organism: Corynebacterium sp. NML98-0116 (Prokaryotes > Bacteria > Actinomycetota > Corynebacterium)
Derived from the reference map by orthology, which does not show that the pathway is active here.
Only part of this genome's gene assignments is listed here.

## Further reactions
  Fe-coproporphyrin III <=> Heme. Fe-coproporphyrin III + 2 Hydrogen peroxide <=> Heme + 2 CO2 + 4 H2O (R11522, EC 1.3.98.5). Catalysed by hydrogen peroxide-dependent heme synthase: BJP05_04445.
  L-Arogenate <=> L-Phenylalanine. L-Arogenate <=> L-Phenylalanine + H2O + CO2 (R00691, EC 4.2.1.51). Catalysed by prephenate dehydratase: BJP05_00825.
  trans,trans-Farnesyl diphosphate <=> di-trans,poly-cis-Undecaprenyl diphosphate. trans,trans-Farnesyl diphosphate + 8 Isopentenyl diphosphate <=> di-trans,poly-cis-Undecaprenyl diphosphate + 8 Diphosphate (R06447, EC 2.5.1.31). Catalysed by undecaprenyl diphosphate synthase: BJP05_02830.
  Acetyl-CoA <=> Malonyl-CoA. ATP + Acetyl-CoA + HCO3- <=> ADP + Orthophosphate + Malonyl-CoA (R00742, EC 6.4.1.2). Catalysed by acetyl-CoA/propionyl-CoA/long-chain acyl-CoA carboxylase, biotin carboxylase, biotin carboxyl carrier protein: BJP05_08270.
  Pyruvate <=> Phosphoenolpyruvate. ATP + Pyruvate <=> ADP + Phosphoenolpyruvate (R00200, EC 2.7.1.40). Catalysed by pyruvate kinase: BJP05_03815.
  Pyruvate <=> Acetyl-CoA. Pyruvate + CoA + NAD+ <=> Acetyl-CoA + CO2 + NADH + H+ (R00209, EC 1.2.1.104). Catalysed by pyruvate dehydrogenase E1 component: BJP05_03165; dihydrolipoyl dehydrogenase: BJP05_09665; pyruvate dehydrogenase E2 component (dihydrolipoyllysine-residue acetyltransferase): BJP05_03375.
  Oxaloacetate <=> Phosphoenolpyruvate. GTP + Oxaloacetate <=> GDP + Phosphoenolpyruvate + CO2 (R00431, EC 4.1.1.32). Catalysed by phosphoenolpyruvate carboxykinase (GTP): BJP05_01010.
  Oxaloacetate <=> Phosphoenolpyruvate. ITP + Oxaloacetate <=> IDP + Phosphoenolpyruvate + CO2 (R00726, EC 4.1.1.32). Catalysed by phosphoenolpyruvate carboxykinase (GTP): BJP05_01010.
  L-Tyrosine <=> 3-(4-Hydroxyphenyl)pyruvate. L-Tyrosine + 2-Oxoglutarate <=> 3-(4-Hydroxyphenyl)pyruvate + L-Glutamate (R00734, EC 2.6.1.9). Catalysed by histidinol-phosphate aminotransferase: BJP05_03760, BJP05_06915.
  Isopentenyl diphosphate + Geranyl diphosphate <=> 2-cis,6-trans-Farnesyl diphosphate. Geranyl diphosphate + Isopentenyl diphosphate <=> 2-cis,6-trans-Farnesyl diphosphate + Diphosphate (R08528, EC 2.5.1.68). Catalysed by short-chain Z-isoprenyl diphosphate synthase: BJP05_06820.
  Dimethylallyl diphosphate <=> tRNA containing 6-isopentenyladenosine. Dimethylallyl diphosphate + tRNA adenine <=> Diphosphate + tRNA containing 6-isopentenyladenosine (R01122, EC 2.5.1.75). Catalysed by tRNA dimethylallyltransferase: BJP05_04265.
  Dimethylallyl diphosphate <=> 1-Hydroxy-2-methyl-2-butenyl 4-diphosphate. Dimethylallyl diphosphate + 2 Oxidized ferredoxin + H2O <=> 1-Hydroxy-2-methyl-2-butenyl 4-diphosphate + 2 Reduced ferredoxin + 2 H+ (R08210, EC 1.17.7.4). Catalysed by 4-hydroxy-3-methylbut-2-en-1-yl diphosphate reductase: BJP05_06750.
  2,3-Dihydroxybenzoate <=> Enterochelin. 6 ATP + 3 2,3-Dihydroxybenzoate + 3 L-Serine <=> Enterochelin + 6 AMP + 6 Diphosphate (R07644, EC 6.3.2.14). Catalysed by enterobactin synthetase component D / holo-[acyl-carrier protein] synthase: BJP05_04125.
  (S)-2-Acetolactate <=> (R)-Acetoin. (S)-2-Acetolactate <=> (R)-Acetoin + CO2 (R02948, EC 4.1.1.5). Catalysed by acetolactate decarboxylase: BJP05_08215.
  L-Valine <=> 3-Methyl-2-oxobutanoic acid. L-Valine + Pyruvate <=> 3-Methyl-2-oxobutanoic acid + L-Alanine (R01215, EC 2.6.1.66). Catalysed by alanine-synthesizing transaminase: BJP05_01145.
  2-Oxoglutarate <=> Succinyl-CoA. 2-Oxoglutarate + CoA + NAD+ <=> Succinyl-CoA + CO2 + NADH + H+ (R08549, EC 1.2.1.105). Catalysed by dihydrolipoyl dehydrogenase: BJP05_09665; multifunctional 2-oxoglutarate metabolism enzyme: kgd (BJP05_06310).
  L-Glutamate <=> L-Glutamyl 5-phosphate. ATP + L-Glutamate <=> ADP + L-Glutamyl 5-phosphate (R00239, EC 2.7.2.11). Catalysed by glutamate 5-kinase: BJP05_02565.
  L-Glutamate <=> N-Acetyl-L-glutamate. Acetyl-CoA + L-Glutamate <=> CoA + N-Acetyl-L-glutamate (R00259, EC 2.3.1.1). Catalysed by glutamate N-acetyltransferase / amino-acid N-acetyltransferase: BJP05_05435, BJP05_07675; N-acetylglutamate synthase: BJP05_01415.
  N-Acetyl-L-glutamate <=> N-Acetyl-L-glutamate 5-phosphate. ATP + N-Acetyl-L-glutamate <=> ADP + N-Acetyl-L-glutamate 5-phosphate (R02649, EC 2.7.2.8). Catalysed by acetylglutamate kinase: BJP05_07670.
  Uroporphyrinogen I <=> Coproporphyrinogen I. Uroporphyrinogen I <=> Coproporphyrinogen I + 4 CO2 (R04972, EC 4.1.1.37). Catalysed by uroporphyrinogen decarboxylase: BJP05_09480.
  Coproporphyrinogen III <=> Coproporphyrin III. Coproporphyrinogen III + 3 Oxygen <=> Coproporphyrin III + 3 Hydrogen peroxide (R04178, EC 1.3.3.15). Catalysed by protoporphyrinogen/coproporphyrinogen III oxidase: BJP05_09475.
  Heme <=> Heme O. Heme + H2O + trans,trans-Farnesyl diphosphate <=> Heme O + Diphosphate (R07411, EC 2.5.1.141). Catalysed by heme o synthase: BJP05_04880.
  Heme O <=> Heme A. Heme O + H2O + 2 Acceptor <=> Heme A + 2 Reduced acceptor (R07412, EC 1.17.99.9). Catalysed by heme a synthase: BJP05_04890.
  3-Phospho-D-glycerate <=> 3-Phospho-D-glyceroyl phosphate. ATP + 3-Phospho-D-glycerate <=> ADP + 3-Phospho-D-glyceroyl phosphate (R01512, EC 2.7.2.3). Catalysed by phosphoglycerate kinase: BJP05_04840.
  3-Phospho-D-glycerate <=> 3-Phosphonooxypyruvate. 3-Phospho-D-glycerate + NAD+ <=> 3-Phosphonooxypyruvate + NADH + H+ (R01513, EC 1.1.1.95). Catalysed by D-3-phosphoglycerate dehydrogenase / 2-oxoglutarate reductase: BJP05_05760.
  L-Serine <=> Pyruvate. L-Serine <=> Pyruvate + Ammonia (R00220, EC 4.3.1.17, 4.3.1.19). Catalysed by L-serine dehydratase: BJP05_04620; threonine dehydratase: BJP05_03690.
  L-Serine <=> O-Phospho-L-serine. O-Phospho-L-serine + H2O <=> L-Serine + Orthophosphate (R00582, EC 3.1.3.3). Catalysed by phosphoserine phosphatase: BJP05_02210.
  O-Phospho-L-serine <=> 3-Phosphonooxypyruvate. O-Phospho-L-serine + 2-Oxoglutarate <=> 3-Phosphonooxypyruvate + L-Glutamate (R04173, EC 2.6.1.52). Catalysed by phosphoserine aminotransferase: BJP05_07375.
  L-Cystathionine <=> L-Homocysteine. L-Cystathionine + H2O <=> L-Homocysteine + Ammonia + Pyruvate (R01286, EC 4.4.1.13). Catalysed by cysteine-S-conjugate beta-lyase: BJP05_02725.
  2-(2'-Methylthio)ethylmalic acid <=> 3-(2'-Methylthio)ethylmalic acid (R08620, EC 4.2.1.170). Catalysed by 3-isopropylmalate/(R)-2-methylmalate dehydratase large subunit: BJP05_05690.
  2-Oxo-5-methylthiopentanoic acid <=> Homomethionine. 2-Oxo-5-methylthiopentanoic acid + L-Amino acid <=> Homomethionine + 2-Oxo acid (R08622, EC 2.6.1.-). Catalysed by branched-chain amino acid aminotransferase: BJP05_03390.
  L-Homocysteine <=> L-Methionine. 5-Methyltetrahydropteroyltri-L-glutamate + L-Homocysteine <=> Tetrahydropteroyltri-L-glutamate + L-Methionine (R04405, EC 2.1.1.14). Catalysed by 5-methyltetrahydropteroyltriglutamate--homocysteine methyltransferase: BJP05_03675, BJP05_08885, BJP05_10615.
  D-Glycerate <=> 2-Phospho-D-glycerate. D-Glycerate + ATP <=> 2-Phospho-D-glycerate + ADP (R08572, EC 2.7.1.165). Catalysed by glycerate 2-kinase: BJP05_03840.
  2-Phospho-D-glycerate <=> Phosphoenolpyruvate. 2-Phospho-D-glycerate <=> Phosphoenolpyruvate + H2O (R00658, EC 4.2.1.11). Catalysed by enolase 1/2/3: BJP05_02920.
  2-Phospho-D-glycerate <=> 3-Phospho-D-glycerate (R01518, EC 5.4.2.11). Catalysed by 2,3-bisphosphoglycerate-dependent phosphoglycerate mutase: BJP05_09570.
  Ammonia <=> L-Glutamine. L-Glutamine + H2O <=> L-Glutamate + Ammonia (R00256, EC 3.5.1.2, 6.3.5.5). Catalysed by carbamoyl-phosphate synthase large subunit: BJP05_04730; carbamoyl-phosphate synthase small subunit: BJP05_04725; phosphoribosylformylglycinamidine synthase subunit PurQ / glutaminase: BJP05_01900.
  L-Proline <=> (S)-1-Pyrroline-5-carboxylate. L-Proline + NAD+ <=> (S)-1-Pyrroline-5-carboxylate + NADH + H+ (R01248, EC 1.5.1.2). Catalysed by pyrroline-5-carboxylate reductase: BJP05_09540.
  L-Proline <=> (S)-1-Pyrroline-5-carboxylate. L-Proline + NADP+ <=> (S)-1-Pyrroline-5-carboxylate + NADPH + H+ (R01251, EC 1.5.1.2). Catalysed by pyrroline-5-carboxylate reductase: BJP05_09540.
  ATP + Glycerol <=> ADP + sn-Glycerol 3-phosphate (R00847, EC 2.7.1.30). Catalysed by glycerol kinase: BJP05_00860.
  Links sn-Glycerol 3-phosphate and Glycerol. sn-Glycerol 3-phosphate + H2O <=> Glycerol + Orthophosphate (R00841, EC 3.1.3.21). Catalysed by glycerol-1-phosphatase: BJP05_05370.
  Phosphatidate <=> CDP-diacylglycerol. CTP + Phosphatidate <=> Diphosphate + CDP-diacylglycerol (R01799, EC 2.7.7.41). Catalysed by phosphatidate cytidylyltransferase: BJP05_03990.
  Phosphatidate <=> 1-Acyl-sn-glycerol 3-phosphate. Phosphatidate + CoA <=> 1-Acyl-sn-glycerol 3-phosphate + Acyl-CoA (R02241, EC 2.3.1.51). Catalysed by 1-acyl-sn-glycerol-3-phosphate acyltransferase: BJP05_03470.
  Links Triacylglycerol and 1,2-Diacyl-sn-glycerol. Triacylglycerol + CoA <=> 1,2-Diacyl-sn-glycerol + Acyl-CoA (R02251, EC 2.3.1.20). Catalysed by diacylglycerol O-acyltransferase / trehalose O-mycolyltransferase / mycolyltransferase Ag85: BJP05_00950.
  ADP <=> ATP. ATP + NDP <=> ADP + Nucleoside triphosphate (R00331, EC 2.7.4.6). Catalysed by nucleoside-diphosphate kinase: BJP05_02540.
  L-Glutamate 5-semialdehyde <=> L-Glutamyl 5-phosphate. L-Glutamate 5-semialdehyde + Orthophosphate + NADP+ <=> L-Glutamyl 5-phosphate + NADPH + H+ (R03313, EC 1.2.1.41). Catalysed by glutamate-5-semialdehyde dehydrogenase: BJP05_02575.
  N-Acetyl-L-glutamate 5-semialdehyde <=> N-Acetyl-L-glutamate 5-phosphate. N-Acetyl-L-glutamate 5-semialdehyde + Orthophosphate + NADP+ <=> N-Acetyl-L-glutamate 5-phosphate + NADPH + H+ (R03443, EC 1.2.1.38). Catalysed by N-acetyl-gamma-glutamyl-phosphate reductase: BJP05_07680.
  sn-Glycerol 3-phosphate <=> Glycerone phosphate. sn-Glycerol 3-phosphate + NAD+ <=> Glycerone phosphate + NADH + H+ (R00842, EC 1.1.1.94). Catalysed by glycerol-3-phosphate dehydrogenase (NAD(P)+): BJP05_05665.
  sn-Glycerol 3-phosphate <=> Glycerone phosphate. sn-Glycerol 3-phosphate + NADP+ <=> Glycerone phosphate + NADPH + H+ (R00844, EC 1.1.1.94). Catalysed by glycerol-3-phosphate dehydrogenase (NAD(P)+): BJP05_05665.
  D-Ribulose 5-phosphate <=> D-Xylulose 5-phosphate (R01529, EC 5.1.3.1). Catalysed by ribulose-phosphate 3-epimerase: BJP05_04785.
  2-Polyprenyl-6-methoxy-1,4-benzoquinone <=> 2-Polyprenyl-3-methyl-6-methoxy-1,4-benzoquinone. 2-Polyprenyl-6-methoxy-1,4-benzoquinone + S-Adenosyl-L-methionine <=> 2-Polyprenyl-3-methyl-6-methoxy-1,4-benzoquinone + S-Adenosyl-L-homocysteine (R08774). Catalysed by demethylmenaquinone methyltransferase / 2-methoxy-6-polyprenyl-1,4-benzoquinol methylase: BJP05_09200.
  D-Fructose 6-phosphate <=> D-Fructose 1,6-bisphosphate. ATP + D-Fructose 6-phosphate <=> ADP + D-Fructose 1,6-bisphosphate (R00756, EC 2.7.1.11). Catalysed by ATP-dependent phosphofructokinase / diphosphate-dependent phosphofructokinase: BJP05_05840.
  D-Fructose 1,6-bisphosphate <=> Glycerone phosphate + D-Glyceraldehyde 3-phosphate (R01068, EC 4.1.2.13). Catalysed by fructose-bisphosphate aldolase, class II: BJP05_01270.
  D-Glyceraldehyde 3-phosphate <=> Glycerone phosphate (R01015, EC 5.3.1.1). Catalysed by triosephosphate isomerase (TIM): BJP05_04845.
  D-Glyceraldehyde 3-phosphate <=> 3-Phospho-D-glyceroyl phosphate. D-Glyceraldehyde 3-phosphate + Orthophosphate + NAD+ <=> 3-Phospho-D-glyceroyl phosphate + NADH + H+ (R01061, EC 1.2.1.12). Catalysed by glyceraldehyde 3-phosphate dehydrogenase (phosphorylating): BJP05_04835, BJP05_06995.
  D-Glyceraldehyde 3-phosphate + D-Fructose 6-phosphate <=> D-Erythrose 4-phosphate + D-Xylulose 5-phosphate. D-Fructose 6-phosphate + D-Glyceraldehyde 3-phosphate <=> D-Erythrose 4-phosphate + D-Xylulose 5-phosphate (R01067, EC 2.2.1.1). Catalysed by transketolase: BJP05_04875.
  D-Glyceraldehyde 3-phosphate + Sedoheptulose 7-phosphate <=> D-Xylulose 5-phosphate + D-Ribose 5-phosphate. Sedoheptulose 7-phosphate + D-Glyceraldehyde 3-phosphate <=> D-Ribose 5-phosphate + D-Xylulose 5-phosphate (R01641, EC 2.2.1.1). Catalysed by transketolase: BJP05_04875.
  D-Ribose 5-phosphate <=> 5-Phospho-alpha-D-ribose 1-diphosphate. ATP + D-Ribose 5-phosphate <=> AMP + 5-Phospho-alpha-D-ribose 1-diphosphate (R01049, EC 2.7.6.1). Catalysed by ribose-phosphate pyrophosphokinase: BJP05_06905.
  D-Ribose 5-phosphate <=> D-Ribulose 5-phosphate (R01056, EC 5.3.1.6). Catalysed by ribose 5-phosphate isomerase B: BJP05_02435.
  D-Glyceraldehyde 3-phosphate + Sedoheptulose 7-phosphate <=> D-Erythrose 4-phosphate + D-Fructose 6-phosphate. Sedoheptulose 7-phosphate + D-Glyceraldehyde 3-phosphate <=> D-Erythrose 4-phosphate + D-Fructose 6-phosphate (R08575, EC 2.2.1.2). Catalysed by transaldolase: BJP05_04870.
  D-Fructose 6-phosphate <=> D-Fructose 1,6-bisphosphate. D-Fructose 1,6-bisphosphate + H2O <=> D-Fructose 6-phosphate + Orthophosphate (R00762, EC 3.1.3.11). Catalysed by fructose-1,6-bisphosphatase II: BJP05_06770.
  D-Fructose 6-phosphate <=> D-Fructose 1,6-bisphosphate. Diphosphate + D-Fructose 6-phosphate <=> Orthophosphate + D-Fructose 1,6-bisphosphate (R00764, EC 2.7.1.90). Catalysed by ATP-dependent phosphofructokinase / diphosphate-dependent phosphofructokinase: BJP05_05840.
  2-Oxoadipate <=> Glutaryl-CoA. 2-Oxoadipate + CoA + NAD+ <=> Glutaryl-CoA + CO2 + NADH + H+ (R01933, EC 1.2.1.-). Catalysed by dihydrolipoyl dehydrogenase: BJP05_09665.
  Indole <=> L-Tryptophan. L-Serine + Indole <=> L-Tryptophan + H2O (R00674, EC 4.2.1.20). Catalysed by tryptophan synthase alpha chain: BJP05_00025; tryptophan synthase beta chain: BJP05_00030, BJP05_00305.
  meso-2,6-Diaminoheptanedioate <=> L-2-Amino-6-oxoheptanedioate. meso-2,6-Diaminoheptanedioate + NADP+ + H2O <=> L-2-Amino-6-oxoheptanedioate + Ammonia + NADPH + H+ (R02755, EC 1.4.1.16). Catalysed by diaminopimelate dehydrogenase: BJP05_00435.
  Propanoyl-CoA <=> (S)-Methylmalonyl-CoA. ATP + Propanoyl-CoA + HCO3- <=> ADP + Orthophosphate + (S)-Methylmalonyl-CoA (R01859, EC 6.4.1.3). Catalysed by acetyl-CoA/propionyl-CoA/long-chain acyl-CoA carboxylase, biotin carboxylase, biotin carboxyl carrier protein: BJP05_08270; propionyl-CoA/long-chain acyl-CoA carboxylase carboxyl transferase subunit: BJP05_08235.
  Prephenate <=> 3-(4-Hydroxyphenyl)pyruvate. Prephenate + NAD+ <=> 3-(4-Hydroxyphenyl)pyruvate + CO2 + NADH + H+ (R01728, EC 1.3.1.12). Catalysed by prephenate dehydrogenase: BJP05_10105.
  Isocitrate <=> Oxalosuccinate. Isocitrate + NADP+ <=> Oxalosuccinate + NADPH + H+ (R01899, EC 1.1.1.42). Catalysed by isocitrate dehydrogenase: BJP05_08385.
  Oxalosuccinate <=> 2-Oxoglutarate. Oxalosuccinate <=> 2-Oxoglutarate + CO2 (R00268, EC 1.1.1.42). Catalysed by isocitrate dehydrogenase: BJP05_08385.
  (S)-Malate <=> Oxaloacetate. (S)-Malate + Quinone <=> Oxaloacetate + Hydroquinone (R00361, EC 1.1.5.4). Catalysed by malate dehydrogenase (quinone): BJP05_04050.
  (S)-Malate <=> Fumarate. (S)-Malate <=> Fumarate + H2O (R01082, EC 4.2.1.2). Catalysed by fumarate hydratase, class II: aspA (BJP05_06775).
  D-Glucose 1-phosphate <=> alpha-D-Glucose 6-phosphate (R00959, EC 5.4.2.2). Catalysed by phosphoglucomutase: BJP05_02100.
  alpha-D-Glucose 6-phosphate <=> beta-D-Glucose 6-phosphate (R02739, EC 5.1.3.15, 5.3.1.9). Catalysed by glucose-6-phosphate 1-epimerase: BJP05_02670; glucose-6-phosphate isomerase: BJP05_07270.
  beta-D-Glucose 6-phosphate <=> D-Glucono-1,5-lactone 6-phosphate. beta-D-Glucose 6-phosphate + NADP+ <=> D-Glucono-1,5-lactone 6-phosphate + NADPH + H+ (R02736, EC 1.1.1.363, 1.1.1.49). Catalysed by glucose-6-phosphate 1-dehydrogenase: BJP05_04865.
  D-Glucono-1,5-lactone 6-phosphate <=> 6-Phospho-D-gluconate. D-Glucono-1,5-lactone 6-phosphate + H2O <=> 6-Phospho-D-gluconate (R02035, EC 3.1.1.31). Catalysed by 6-phosphogluconolactonase: BJP05_04855.
  6-Phospho-D-gluconate <=> D-Ribulose 5-phosphate. 6-Phospho-D-gluconate + NADP+ <=> D-Ribulose 5-phosphate + CO2 + NADPH + H+ (R01528, EC 1.1.1.44). Catalysed by 6-phosphogluconate dehydrogenase: BJP05_05210.
  6-Phospho-D-gluconate <=> D-Ribulose 5-phosphate. 6-Phospho-D-gluconate + NAD+ <=> D-Ribulose 5-phosphate + CO2 + NADH + H+ (R10221, EC 1.1.1.343). Catalysed by 6-phosphogluconate dehydrogenase: BJP05_05210.
  beta-D-Glucose 6-phosphate <=> D-Glucono-1,5-lactone 6-phosphate. beta-D-Glucose 6-phosphate + NAD+ <=> D-Glucono-1,5-lactone 6-phosphate + NADH + H+ (R10907, EC 1.1.1.363). Catalysed by glucose-6-phosphate 1-dehydrogenase: BJP05_04865.
  alpha-D-Glucose 6-phosphate <=> beta-D-Fructose 6-phosphate (R02740, EC 5.3.1.9). Catalysed by glucose-6-phosphate isomerase: BJP05_07270.
  alpha-D-Glucose 6-phosphate <=> D-Fructose 6-phosphate (R13199, EC 5.3.1.9). Catalysed by glucose-6-phosphate isomerase: BJP05_07270.
  D-Glucose 1-phosphate <=> D-Glucose 6-phosphate (R08639, EC 5.4.2.2). Catalysed by phosphoglucomutase: BJP05_02100.
  D-Glucose 6-phosphate <=> D-Glucose. ATP + D-Glucose <=> ADP + D-Glucose 6-phosphate (R00299, EC 2.7.1.2). Catalysed by glucokinase: BJP05_03465.
  D-Gluconic acid <=> 6-Phospho-D-gluconate. ATP + D-Gluconic acid <=> ADP + 6-Phospho-D-gluconate (R01737, EC 2.7.1.12). Catalysed by gluconokinase: BJP05_05400; gluconokinase: BJP05_07345.
  D-Glucose 6-phosphate <=> D-Fructose 6-phosphate (R00771, EC 5.3.1.9). Catalysed by glucose-6-phosphate isomerase: BJP05_07270.
  1D-myo-Inositol 3-phosphate <=> myo-Inositol. 1D-myo-Inositol 3-phosphate + H2O <=> myo-Inositol + Orthophosphate (R01187, EC 3.1.3.25). Catalysed by myo-inositol-1(or 4)-monophosphatase: BJP05_03785.
  Starch <=> D-Glucose 1-phosphate. Starch + Orthophosphate <=> Amylose + D-Glucose 1-phosphate (R02111, EC 2.4.1.1). Catalysed by glycogen phosphorylase: BJP05_03820; 4-alpha-glucanotransferase: BJP05_02760; pullulanase: BJP05_02120.
  Starch <=> Maltose + Dextrin. Starch <=> Dextrin + Maltose (R02112, EC 3.2.1.1). Catalysed by maltose alpha-D-glucosyltransferase / alpha-amylase: BJP05_02720.
  Maltodextrin <=> Maltose. Maltodextrin + H2O <=> Maltose (R11262, EC 3.2.1.1). Catalysed by maltose alpha-D-glucosyltransferase / alpha-amylase: BJP05_02720.
  L-Homoserine <=> O-Succinyl-L-homoserine. Succinyl-CoA + L-Homoserine <=> CoA + O-Succinyl-L-homoserine (R01777, EC 2.3.1.46). Catalysed by homoserine O-acetyltransferase/O-succinyltransferase: BJP05_08400.
  Succinate <=> Fumarate. Quinone + Succinate <=> Hydroquinone + Fumarate (R02164, EC 1.3.5.1). Catalysed by succinate dehydrogenase flavoprotein subunit: sdhA (BJP05_09655); succinate dehydrogenase iron-sulfur subunit: BJP05_09650.
  Succinate <=> Succinyl-CoA. Succinyl-CoA + Acetate <=> Acetyl-CoA + Succinate (R10343, EC 2.8.3.18). Catalysed by succinyl-CoA:acetate CoA-transferase: BJP05_01995.
  L-Threonine <=> 2-Oxobutanoate. L-Threonine <=> 2-Oxobutanoate + Ammonia (R00996, EC 4.3.1.19). Catalysed by threonine dehydratase: BJP05_03690.
  Fe-coproporphyrin III <=> Coproporphyrin III. Fe-coproporphyrin III + 2 H+ <=> Coproporphyrin III + Fe2+ (R11329, EC 4.99.1.9). Catalysed by protoporphyrin/coproporphyrin ferrochelatase: BJP05_04990.
  Aminofructose 6-phosphate <=> Iminoerythrose 4-phosphate. Aminofructose 6-phosphate + D-Ribose 5-phosphate <=> Iminoerythrose 4-phosphate + Sedoheptulose 7-phosphate (R06590, EC 2.2.1.1). Catalysed by transketolase: BJP05_04875.
  AMP <=> ADP. ATP + AMP <=> 2 ADP (R00127, EC 2.7.4.3). Catalysed by adenylate kinase: BJP05_08725.
  IMP <=> 1-(5'-Phosphoribosyl)-5-formamido-4-imidazolecarboxamide. IMP + H2O <=> 1-(5'-Phosphoribosyl)-5-formamido-4-imidazolecarboxamide (R01127, EC 3.5.4.10). Catalysed by phosphoribosylaminoimidazolecarboxamide formyltransferase / IMP cyclohydrolase: BJP05_07235.
  IMP <=> Xanthosine 5'-phosphate. IMP + NAD+ + H2O <=> Xanthosine 5'-phosphate + NADH + H+ (R01130, EC 1.1.1.205). Catalysed by IMP dehydrogenase: BJP05_08540, BJP05_08545.
  Xanthosine 5'-phosphate <=> Xanthine. Xanthosine 5'-phosphate + Diphosphate <=> Xanthine + 5-Phospho-alpha-D-ribose 1-diphosphate (R02142, EC 2.4.2.8). Catalysed by hypoxanthine phosphoribosyltransferase: BJP05_01645.
  Xanthosine 5'-phosphate <=> Xanthosine. Xanthosine 5'-phosphate + H2O <=> Xanthosine + Orthophosphate (R02719, EC 3.1.3.5). Catalysed by 5'-nucleotidase: BJP05_03145.
  Xanthosine <=> Xanthine. Xanthosine + Orthophosphate <=> Xanthine + alpha-D-Ribose 1-phosphate (R02297, EC 2.4.2.1). Catalysed by purine-nucleoside phosphorylase: BJP05_02370.
  L-Asparagine <=> L-Aspartate. L-Asparagine + H2O <=> L-Aspartate + Ammonia (R00485, EC 3.5.1.1). Catalysed by L-asparaginase: BJP05_03620.
  L-Asparagine <=> L-Aspartate. ATP + L-Aspartate + L-Glutamine + H2O <=> AMP + Diphosphate + L-Asparagine + L-Glutamate (R00578, EC 6.3.5.4). Catalysed by asparagine synthase (glutamine-hydrolysing): BJP05_03415.
  (S)-Lactate <=> Pyruvate. (S)-Lactate + NAD+ <=> Pyruvate + NADH + H+ (R00703, EC 1.1.1.27). Catalysed by L-lactate dehydrogenase: BJP05_06275.
  5-Phosphoribosylamine <=> 5-Phospho-alpha-D-ribose 1-diphosphate. 5-Phosphoribosylamine + Diphosphate + L-Glutamate <=> L-Glutamine + 5-Phospho-alpha-D-ribose 1-diphosphate + H2O (R01072, EC 2.4.2.14). Catalysed by amidophosphoribosyltransferase: BJP05_01925.
  L-Leucine <=> 4-Methyl-2-oxopentanoate. L-Leucine + 2-Oxoglutarate <=> 4-Methyl-2-oxopentanoate + L-Glutamate (R01090, EC 2.6.1.42). Catalysed by branched-chain amino acid aminotransferase: BJP05_03390.
  beta-D-Glucose <=> beta-D-Glucose 6-phosphate. ATP + beta-D-Glucose <=> ADP + beta-D-Glucose 6-phosphate (R01600, EC 2.7.1.2). Catalysed by glucokinase: BJP05_03465.
  beta-D-Glucose <=> beta-D-Glucose 6-phosphate. Polyphosphate + beta-D-Glucose <=> Polyphosphate + beta-D-Glucose 6-phosphate (R02187, EC 2.7.1.63). Catalysed by polyphosphate glucokinase: BJP05_04405.
  Apo-[acyl-carrier protein] <=> Acyl-carrier protein. CoA + Apo-[acyl-carrier protein] <=> Adenosine 3',5'-bisphosphate + Acyl-carrier protein (R01625, EC 2.7.8.7). Catalysed by enterobactin synthetase component D / holo-[acyl-carrier protein] synthase: BJP05_04125.
  alpha-D-Glucose <=> alpha-D-Glucose 6-phosphate. ATP + alpha-D-Glucose <=> ADP + alpha-D-Glucose 6-phosphate (R01786, EC 2.7.1.2). Catalysed by glucokinase: BJP05_03465.
  alpha-D-Glucose <=> alpha-D-Glucose 6-phosphate. Polyphosphate + alpha-D-Glucose <=> Polyphosphate + alpha-D-Glucose 6-phosphate (R02189, EC 2.7.1.63). Catalysed by polyphosphate glucokinase: BJP05_04405.
  N-Acetylornithine <=> N-Acetyl-L-glutamate 5-semialdehyde. N-Acetylornithine + 2-Oxoglutarate <=> N-Acetyl-L-glutamate 5-semialdehyde + L-Glutamate (R02283, EC 2.6.1.11). Catalysed by acetylornithine/N-succinyldiaminopimelate aminotransferase: argD (BJP05_07665).
  5-Phosphoribosylamine <=> 5'-Phosphoribosylglycinamide. ATP + 5-Phosphoribosylamine + Glycine <=> ADP + Orthophosphate + 5'-Phosphoribosylglycinamide (R04144, EC 6.3.4.13). Catalysed by phosphoribosylamine---glycine ligase: BJP05_01875.
  5'-Phosphoribosylglycinamide <=> 5'-Phosphoribosyl-N-formylglycinamide. 10-Formyltetrahydrofolate + 5'-Phosphoribosylglycinamide <=> Tetrahydrofolate + 5'-Phosphoribosyl-N-formylglycinamide (R04325, EC 2.1.2.2). Catalysed by phosphoribosylglycinamide formyltransferase 1: BJP05_07240.
  5'-Phosphoribosyl-N-formylglycinamide <=> 2-(Formamido)-N1-(5'-phosphoribosyl)acetamidine. ATP + 5'-Phosphoribosyl-N-formylglycinamide + L-Glutamine + H2O <=> ADP + Orthophosphate + 2-(Formamido)-N1-(5'-phosphoribosyl)acetamidine + L-Glutamate (R04463, EC 6.3.5.3). Catalysed by phosphoribosylformylglycinamidine synthase subunit PurS: BJP05_01895; phosphoribosylformylglycinamidine synthase subunit PurQ / glutaminase: BJP05_01900; phosphoribosylformylglycinamidine synthase subunit PurL: BJP05_01905.
  2-(Formamido)-N1-(5'-phosphoribosyl)acetamidine <=> Aminoimidazole ribotide. ATP + 2-(Formamido)-N1-(5'-phosphoribosyl)acetamidine <=> ADP + Orthophosphate + Aminoimidazole ribotide (R04208, EC 6.3.3.1). Catalysed by phosphoribosylformylglycinamidine cyclo-ligase: BJP05_01930.
  Aminoimidazole ribotide <=> 5-Carboxyamino-1-(5-phospho-D-ribosyl)imidazole. ATP + Aminoimidazole ribotide + HCO3- <=> ADP + Orthophosphate + 5-Carboxyamino-1-(5-phospho-D-ribosyl)imidazole (R07404, EC 6.3.4.18). Catalysed by 5-(carboxyamino)imidazole ribonucleotide synthase: BJP05_08210.
  5-Carboxyamino-1-(5-phospho-D-ribosyl)imidazole <=> 1-(5-Phospho-D-ribosyl)-5-amino-4-imidazolecarboxylate (R07405, EC 5.4.99.18). Catalysed by 5-(carboxyamino)imidazole ribonucleotide mutase: BJP05_08205.
  1-(5-Phospho-D-ribosyl)-5-amino-4-imidazolecarboxylate <=> 1-(5'-Phosphoribosyl)-5-amino-4-(N-succinocarboxamide)-imidazole. ATP + 1-(5-Phospho-D-ribosyl)-5-amino-4-imidazolecarboxylate + L-Aspartate <=> ADP + Orthophosphate + 1-(5'-Phosphoribosyl)-5-amino-4-(N-succinocarboxamide)-imidazole (R04591, EC 6.3.2.6). Catalysed by phosphoribosylaminoimidazole-succinocarboxamide synthase: BJP05_01885.
  1-(5'-Phosphoribosyl)-5-amino-4-(N-succinocarboxamide)-imidazole <=> 1-(5'-Phosphoribosyl)-5-amino-4-imidazolecarboxamide. 1-(5'-Phosphoribosyl)-5-amino-4-(N-succinocarboxamide)-imidazole <=> Fumarate + 1-(5'-Phosphoribosyl)-5-amino-4-imidazolecarboxamide (R04559, EC 4.3.2.2). Catalysed by adenylosuccinate lyase: BJP05_01880.
  1-(5'-Phosphoribosyl)-5-amino-4-imidazolecarboxamide <=> 1-(5'-Phosphoribosyl)-5-formamido-4-imidazolecarboxamide. 10-Formyltetrahydrofolate + 1-(5'-Phosphoribosyl)-5-amino-4-imidazolecarboxamide <=> Tetrahydrofolate + 1-(5'-Phosphoribosyl)-5-formamido-4-imidazolecarboxamide (R04560, EC 2.1.2.3). Catalysed by phosphoribosylaminoimidazolecarboxamide formyltransferase / IMP cyclohydrolase: BJP05_07235.
  5'-Phosphoribosylglycinamide <=> 5'-Phosphoribosyl-N-formylglycinamide. Formate + ATP + 5'-Phosphoribosylglycinamide <=> ADP + Orthophosphate + 5'-Phosphoribosyl-N-formylglycinamide (R06974, EC 6.3.1.21). Catalysed by phosphoribosylglycinamide formyltransferase 2: BJP05_01295.
  2-Octaprenyl-6-methoxy-1,4-benzoquinone <=> 2-Octaprenyl-3-methyl-6-methoxy-1,4-benzoquinone. 2-Octaprenyl-6-methoxy-1,4-benzoquinone + S-Adenosyl-L-methionine <=> 2-Octaprenyl-3-methyl-6-methoxy-1,4-benzoquinone + S-Adenosyl-L-homocysteine (R04990). Catalysed by demethylmenaquinone methyltransferase / 2-methoxy-6-polyprenyl-1,4-benzoquinol methylase: BJP05_09200.
  Very-long-chain acyl-CoA <=> Very-long-chain alpha-carboxyacyl-CoA. ATP + Very-long-chain acyl-CoA + HCO3- <=> ADP + Orthophosphate + Very-long-chain alpha-carboxyacyl-CoA (R13256, EC 6.4.1.-). Catalysed by acetyl-CoA/propionyl-CoA/long-chain acyl-CoA carboxylase, biotin carboxylase, biotin carboxyl carrier protein: BJP05_08270; propionyl-CoA/long-chain acyl-CoA carboxylase carboxyl transferase subunit: BJP05_08235.
  Trehalose monomycolate <=> Trehalose dimycolate + alpha,alpha-Trehalose. 2 Trehalose monomycolate <=> alpha,alpha-Trehalose + Trehalose dimycolate (R13277, EC 2.3.1.122). Catalysed by diacylglycerol O-acyltransferase / trehalose O-mycolyltransferase / mycolyltransferase Ag85: BJP05_00950.
  UDP-glucose <=> D-Glucose 1-phosphate. UTP + D-Glucose 1-phosphate <=> Diphosphate + UDP-glucose (R00289, EC 2.7.7.9). Catalysed by UTP--glucose-1-phosphate uridylyltransferase: BJP05_07165.
  D-Fructose <=> D-Fructose 6-phosphate. ATP + D-Fructose <=> ADP + D-Fructose 6-phosphate (R00760, EC 2.7.1.4). Catalysed by fructokinase: BJP05_08850.
  Sucrose <=> D-Fructose. Sucrose + H2O <=> D-Fructose + D-Glucose (R00801, EC 3.2.1.26). Catalysed by beta-fructofuranosidase: BJP05_03075, BJP05_06360, BJP05_08845.
  UDP-glucose <=> alpha,alpha'-Trehalose 6-phosphate. UDP-glucose + alpha-D-Glucose 6-phosphate <=> UDP + alpha,alpha'-Trehalose 6-phosphate (R02737, EC 2.4.1.15). Catalysed by trehalose 6-phosphate synthase: BJP05_01835.
  alpha,alpha'-Trehalose 6-phosphate <=> alpha,alpha-Trehalose. alpha,alpha'-Trehalose 6-phosphate + H2O <=> alpha,alpha-Trehalose + Orthophosphate (R02778, EC 3.1.3.12). Catalysed by trehalose 6-phosphate phosphatase: BJP05_01825.
  Enzyme N6-(dihydrolipoyl)lysine + NAD+ <=> Enzyme N6-(lipoyl)lysine + NADH + H+ (R07618, EC 1.8.1.4). Catalysed by dihydrolipoyl dehydrogenase: BJP05_09665.

## Other genes on the map
  BJP05_00975: polyketide synthase [K12437]

## Modules complete in this genome
  Valine/isoleucine biosynthesis, pyruvate => valine / 2-oxobutanoate => isoleucine (M00019)
  Cysteine biosynthesis, serine => cysteine (M00021)
  Tryptophan biosynthesis, chorismate => tryptophan (M00023)
  C10-C20 isoprenoid biosynthesis, bacteria (M00364)
  C10-C20 isoprenoid biosynthesis, archaea (M00365)
  Histidine biosynthesis, PRPP => histidine (M00026)
  Threonine biosynthesis, aspartate => homoserine => threonine (M00018)
  C5 isoprenoid biosynthesis, non-mevalonate pathway (M00096)
  dTDP-L-Rha biosynthesis, Glc-1P => dTDP-L-Rha (M00793)
